AGORA2 Escherichia coli 3 2608: Nucleotide salvage pathway
Organism: Escherichia coli 3 2608
4 reactions and 6 genes.

- Adenine + 5-Phospho-alpha-D-ribose 1-diphosphate → AMP + Diphosphate in the cytosol. Adenine Phosphoribosyltransferase (EC 2.4.2.7, 2.4.2.8), encoded by WP_000127356.1 or EC32608_RS03275. Rhea 16612; KEGG R00190; MetaNetX MNXR95482.
- Guanine + 5-Phospho-alpha-D-ribose 1-diphosphate → GMP + Diphosphate in the cytosol. Guanine Phosphoribosyltransferase (EC 2.4.2.22, 2.4.2.7, 2.4.2.8), encoded by EC32608_RS04900 or EC32608_RS04235. Rhea 25427; KEGG R01229; MetaNetX MNXR100409.
- Hypoxanthine + 5-Phospho-alpha-D-ribose 1-diphosphate → IMP + Diphosphate in the cytosol. Hypoxanthine Phosphoribosyltransferase (Hypoxanthine) (EC 2.4.2.8), encoded by EC32608_RS04900. Rhea 17976; KEGG R01132; MetaNetX MNXR100752.
- 5-Phospho-alpha-D-ribose 1-diphosphate + uracil → Diphosphate + UMP in the cytosol. uracil phosphoribosyltransferase (EC 2.4.2.9), encoded by unknown gene and (WP_001295473.1 or EC32608_RS16060). KEGG R00966; MetaNetX MNXR105142.